Vitamin B2 metabolism in Escherichia coli KTE205
Subsystem of AGORA2 Escherichia coli KTE205, a genome-scale metabolic model of Escherichia coli KTE205, version 2.01. It holds 16 reactions and 24 genes.

- D-ribulose 5-phosphate(2-) -> 3,4-dihydroxy-2-butanone 4-phosphate + Formate + H+ in the cytosol. 3,4-Dihydroxy-2-butanone-4-phosphate synthase (EC 4.1.99.12), encoded by 1181751.3.3446_6.peg.
- 4-(1-D-Ribitylamino)-5-aminouracil + 3,4-dihydroxy-2-butanone 4-phosphate -> 6,7-Dimethyl-8-(1-D-ribityl)lumazine + 2 H2O + phosphate in the cytosol. riboflavin synthase (EC 2.5.1.9), encoded by 1181751.3.376_8.peg.
- 2 6,7-Dimethyl-8-(1-D-ribityl)lumazine -> 4-(1-D-Ribitylamino)-5-aminouracil + Riboflavin in the cytosol. riboflavin synthase (EC 2.5.1.9), encoded by 1181751.3.1643_10.peg.
- CTP + Riboflavin <-> CDP + FMN + H+ in the cytosol. CTP:riboflavin 5-phosphotransferase, encoded by WP_001296434.1.
- FMN + H2O -> phosphate + Riboflavin in the cytosol. Acid Phosphatase (FMN) (EC 3.1.3.2), encoded by WP_000114251.1.
- ATP + Riboflavin -> ADP + FMN + H+ in the cytosol. Riboflavin Kinase (EC 2.7.1.26), encoded by 1181751.3.5084_19_17.peg.
- ATP + FMN + H+ -> FAD + Diphosphate in the cytosol. FMN Adenylyltransferase (EC 2.7.7.2), encoded by 1181751.3.5084_19_17.peg.
- FMN + H+ + NADH -> Reduced FMN + NAD+ in the cytosol. FMN reductase (EC 1.5.1.29), encoded by WP_001179442.1 or A15K_RS20660 or WP_001239389.1.
- 2,5-Diamino-6-(ribosylamino)-4-(3H)-pyrimidinone 5-phosphate + H2O + H+ -> 5-Amino-6-(5-phosphoribosylamino)uracil + Ammonium in the cytosol. diaminohydroxyphosphoribosylaminopryrimidine deaminase (25drapp) (EC 3.5.4.26), encoded by 1181751.3.375_2_5.peg.
- 5-Amino-6-(5-phosphoribosylamino)uracil + H+ + NADPH -> 5-Amino-6-(5-phosphoribitylamino)uracil + NADP+ in the cytosol. 5-amino-6-(5-phosphoribosylamino)uracil reductase (EC 1.1.1.193), encoded by 1181751.3.375_2_5.peg.
- 5-Amino-6-(5-phosphoribitylamino)uracil + H2O -> 4-(1-D-Ribitylamino)-5-aminouracil + phosphate in the cytosol. pyrimidine phosphatase (EC 3.1.3.-), encoded by WP_001538879.1.
- 4 Fe2+ + 4 H+ + O2 -> 4 Fe3+ + 2 H2O in the cytosol. Ferroxidase (EC 1.16.3.1), encoded by A15K_RS21255.
- GTP + 3 H2O -> 2,5-Diamino-6-hydroxy-4-(5-phosphoribosylamino)-pyrimidine + Formate + 2 H+ + Diphosphate in the cytosol. GTP cyclohydrolase II (EC 3.5.4.25), encoded by 1181751.3.1343.peg.
- 2,5-Diamino-6-hydroxy-4-(5-phosphoribosylamino)-pyrimidine + H2O + H+ -> 5-Amino-6-(5-phosphoribosylamino)uracil + Ammonium in the cytosol. diaminohydroxyphosphoribosylaminopyrimidine deaminase (EC 3.5.4.26), encoded by (A15K_RS22995 and A15K_RS22995) or (A15K_RS10245 or WP_001539542.1).
- ATP + GTP -> AMP + Guanosine 3-diphosphate 5-triphosphate + H+ in the cytosol. GTP diphosphokinase (EC 2.7.6.5), encoded by A15K_RS10775 or A15K_RS05695 or WP_000226797.1.
- H2O + NMN -> phosphate + N-Ribosylnicotinamide in the cytosol. 5-Nucleotidase (dTMP) (EC 3.1.3.35, 3.1.3.5, 3.1.3.89), encoded by (A15K_RS03850 or A15K_RS03855 or A15K_RS22665 or A15K_RS03840) or A15K_RS03180.